Organism: Rattus norvegicus
Category: Metabolic

Summary
A triglyceride (TG, triacylglycerol, TAG, or triacylglyceride) is an ester derived from glycerol and three fatty acids. Triglycerides are the main constituents of body fat in humans and other animals, as well as vegetable fat. They are also present in the blood to enable the bidirectional transference of adipose fat and blood glucose from the liver, and are a major component of human skin oils (Wikipedia). De novo biosynthesis of triglycerides is also known as the phosphatidic acid pathway, and it is mainly associated with the liver and adipose tissue. All membrane-localized enzymes are coloured dark green in the image. First, dihydroxyacetone phosphate (or glycerone phosphate) from glycolysis is used by the cytosolic enzyme glycerol-3-phosphate dehydrogenase [NAD(+)] to synthesize sn-glycerol 3-phosphate. Second, the mitochondrial outer membrane enzyme glycerol-3-phosphate acyltransferase esterifies an acyl-group to the sn-1 position of sn-glycerol 3-phosphate to form 1-acyl-sn-glycerol 3-phosphate (lysophosphatidic acid or LPA). The next three steps are localized to the endoplasmic reticulum membrane. The enzyme 1-acyl-sn-glycerol-3-phosphate acyltransferase converts LPA into phosphatidic acid (1,2-diacyl-sn-glycerol 3-phosphate) by esterifying an acyl-group to the sn-2 position of the glycerol backbone. Next, magnesium-dependent phosphatidate phosphatase catalyzes the conversion of phosphatidic acid into diacylglycerol. Last, the enzyme diacylglycerol O-acyltransferase synthesizes triacylglycerol from diacylglycerol and a fatty acyl-CoA.

Steps
1. NADH + Dihydroxyacetone phosphate + Hydrogen Ion => NAD + Glycerol 3-phosphate; catalysed by Glycerol-3-phosphate dehydrogenase [NAD(+)], cytoplasmic (Gpd1l)
2. Palmityl-CoA + Glycerol 3-phosphate => Coenzyme A + LPA(16:0/0:0); catalysed by Glycerol-3-phosphate acyltransferase 2, mitochondrial (Gpat2)
3. Transport: LPA(16:0/0:0) [Mitochondrial Outer Membrane] => LPA(16:0/0:0) [Endoplasmic Reticulum Membrane]
4. LPA(16:0/0:0) + Adrenoyl-CoA => Coenzyme A + PA(16:0/22:4(7Z,10Z,13Z,16Z)); catalysed by 1-acylglycerol-3-phosphate O-acyltransferase 1
5. PA(16:0/22:4(7Z,10Z,13Z,16Z)) + Water => DG(16:0/22:4(7Z,10Z,13Z,16Z)/0:0) + Phosphate; catalysed by Lipin 2
6. DG(16:0/22:4(7Z,10Z,13Z,16Z)/0:0) + Adrenoyl-CoA => Coenzyme A + TG(16:0/22:4(7Z,10Z,13Z,16Z)/22:4(7Z,10Z,13Z,16Z)); catalysed by Diacylglycerol O-acyltransferase (Dgat1)

Linked pathways
Glycolysis via Dihydroxyacetone phosphate

Proteins
Glycerol-3-phosphate dehydrogenase [NAD(+)] (Gpd1l, D3ZAP9); Glycerol-3-phosphate acyltransferase 2, mitochondrial (Gpat2, D3ZI76); 1-acylglycerol-3-phosphate O-acyltransferase 1; Lipin 2; Diacylglycerol O-acyltransferase 1 (Dgat1, Q9ERM3)

Metabolites
Adrenoyl-CoA; Coenzyme A; DG(16:0/22:4(7Z,10Z,13Z,16Z)/0:0); Dihydroxyacetone phosphate; Glycerol 3-phosphate; Hydrogen Ion; LPA(16:0/0:0); NAD; NADH; PA(16:0/22:4(7Z,10Z,13Z,16Z)); Palmityl-CoA; Phosphate; TG(16:0/22:4(7Z,10Z,13Z,16Z)/22:4(7Z,10Z,13Z,16Z)); Water

Pathway: De Novo Triacylglycerol Biosynthesis TG(16:0/22:4(7Z,10Z,13Z,16Z)/22:4(7Z,10Z,13Z,16Z)) (SMP0089464, PW090484)